GCA_001729785.1 (dienerlab/2026_strain_course): ppGpp biosynthesis
Organism: an organism or community that the file does not name
16 reactions and 8 genes.

- ATP + 2'-Deoxy-5-hydroxymethylcytidine-5'-diphosphate ⇌ ADP + 2'-Deoxy-5-hydroxymethylcytidine-5'-triphosphate in the cytosol. ATP:2'-deoxy-5-hydroxymethylcytidine-5'-diphosphate phosphotransferase (EC 2.7.4.6), encoded by CP017183_1_1001 or CP017183_1_3125.
- ATP + UDP ⇌ ADP + UTP in the cytosol. ATP:UDP phosphotransferase (EC 2.7.4.6), encoded by CP017183_1_1001 or CP017183_1_3125.
- ATP + GDP ⇌ ADP + GTP in the cytosol. ATP:GDP phosphotransferase (EC 2.7.4.6), encoded by CP017183_1_1001 or CP017183_1_3125.
- ATP + NDP ⇌ ADP + NTP in the cytosol. ATP:nucleoside-diphosphate phosphotransferase (EC 2.7.4.6), encoded by CP017183_1_1001 or CP017183_1_3125.
- ATP + GTP → 2 H+ + AMP + Guanosine 5'-triphosphate,3'-diphosphate in the cytosol. ATP:GTP 3'-diphosphotransferase (EC 2.7.6.5), encoded by CP017183_1_107 or CP017183_1_3432.
- H2O + Guanosine 5'-triphosphate,3'-diphosphate → Phosphate + H+ + Guanosine 3',5'-bis(diphosphate) in the cytosol. Guanosine 3'-diphosphate 5'-triphosphate 5'-phosphohydrolase (EC 3.6.1.11), encoded by CP017183_1_158 or CP017183_1_3097 or CP017183_1_3407 or CP017183_1_666.
- H2O + Guanosine 3',5'-bis(diphosphate) → PPi + GDP in the cytosol. guanosine-3',5'-bis(diphosphate) 3'-diphosphohydrolase (EC 3.1.7.2), encoded by CP017183_1_107 or CP017183_1_3432.
- ATP + CDP ⇌ ADP + CTP in the cytosol. ATP:CDP phosphotransferase (EC 2.7.4.6), encoded by CP017183_1_1001 or CP017183_1_3125.
- ATP + IDP ⇌ ADP + ITP in the cytosol. ATP:IDP phosphotransferase (EC 2.7.4.6), encoded by CP017183_1_1001 or CP017183_1_3125.
- ATP + dADP ⇌ ADP + dATP in the cytosol. ATP:dADP phosphotransferase (EC 2.7.4.6), encoded by CP017183_1_1001 or CP017183_1_3125.
- ATP + dGDP ⇌ ADP + dGTP in the cytosol. ATP:dGDP phosphotransferase (EC 2.7.4.6), encoded by CP017183_1_1001 or CP017183_1_3125.
- ATP + dTDP ⇌ ADP + TTP in the cytosol. ATP:dTDP phosphotransferase (EC 2.7.4.6), encoded by CP017183_1_1001 or CP017183_1_3125.
- ATP + dCDP ⇌ ADP + dCTP in the cytosol. ATP:dCDP phosphotransferase (EC 2.7.4.6), encoded by CP017183_1_1001 or CP017183_1_3125.
- ATP + dUDP ⇌ ADP + dUTP in the cytosol. ATP:dUDP phosphotransferase (EC 2.7.4.6), encoded by CP017183_1_1001 or CP017183_1_3125.
- ATP + dIDP ⇌ ADP + dITP in the cytosol. ATP:dIDP phosphotransferase (EC 2.7.4.6), encoded by CP017183_1_1001 or CP017183_1_3125.
- ATP + GDP → 2 H+ + AMP + Guanosine 3',5'-bis(diphosphate) in the cytosol. GDP diphosphokinase (EC 2.7.6.5), encoded by CP017183_1_107 or CP017183_1_3432.

Genes: CP017183_1_1001, CP017183_1_3125, CP017183_1_107, CP017183_1_3432, CP017183_1_158, CP017183_1_3097, CP017183_1_3407, CP017183_1_666